# Metabolic pathways - Dietzia lutea (part 5 of 8)
KEGG pathway dlu01100
Organism: Dietzia lutea (Prokaryotes > Bacteria > Actinomycetota > Dietzia)
Genes are placed on KEGG's reference pathway by orthology. The organism may not use every step.

Tyrosine biosynthesis, chorismate => HPP => tyrosine (module M00025, partly present):
(2) Prephenate <=> 3-(4-Hydroxyphenyl)pyruvate. Prephenate + NAD+ <=> 3-(4-Hydroxyphenyl)pyruvate + CO2 + NADH + H+ (R01728, EC 1.3.1.12). Catalysed by prephenate dehydrogenase: A6035_02135.
(3) 3-(4-Hydroxyphenyl)pyruvate <=> L-Tyrosine. L-Tyrosine + 2-Oxoglutarate <=> 3-(4-Hydroxyphenyl)pyruvate + L-Glutamate (R00734, EC 2.6.1.9). Catalysed by histidinol-phosphate aminotransferase: A6035_02060, A6035_06085, A6035_06825.

GABA (gamma-Aminobutyrate) shunt (module M00027, partly present):
(1) L-Glutamate <=> 4-Aminobutanoate. Reaction R00261. No gene is listed for this step.
(2) 4-Aminobutanoate <=> Succinate semialdehyde. 4-Aminobutanoate + 2-Oxoglutarate <=> Succinate semialdehyde + L-Glutamate (R01648, EC 2.6.1.19). Catalysed by 4-aminobutyrate aminotransferase: A6035_03275; 4-aminobutyrate aminotransferase / (S)-3-amino-2-methylpropionate transaminase / 5-aminovalerate transaminase: A6035_00610.
(3) Succinate semialdehyde <=> Succinate. Succinate semialdehyde + NAD+ + H2O <=> Succinate + NADH + H+ (R00713, EC 1.2.1.16). Catalysed by succinate-semialdehyde dehydrogenase / glutarate-semialdehyde dehydrogenase: A6035_00295, A6035_00605, A6035_01555, A6035_03265, A6035_11250. Alternatively: Succinate semialdehyde + NADP+ + H2O <=> Succinate + NADPH + H+ (R00714, EC 1.2.1.16, 1.2.1.79). Catalysed by succinate-semialdehyde dehydrogenase / glutarate-semialdehyde dehydrogenase: A6035_00295, A6035_00605, A6035_01555, A6035_03265, A6035_11250.

C1-unit interconversion, prokaryotes (module M00140, partly present):
(1) Tetrahydrofolate <=> 5,10-Methylenetetrahydrofolate. 5,10-Methylenetetrahydrofolate + Glycine + H2O <=> Tetrahydrofolate + L-Serine (R00945, EC 2.1.2.1). Catalysed by glycine hydroxymethyltransferase: A6035_10130.
(2) 5,10-Methylenetetrahydrofolate <=> 5,10-Methenyltetrahydrofolate. 5,10-Methylenetetrahydrofolate + NADP+ <=> 5,10-Methenyltetrahydrofolate + NADPH (R01220, EC 1.5.1.5). Catalysed by methylenetetrahydrofolate dehydrogenase (NADP+) / methenyltetrahydrofolate cyclohydrolase: A6035_04565.
(3) 5,10-Methenyltetrahydrofolate <=> 10-Formyltetrahydrofolate. 5,10-Methenyltetrahydrofolate + H2O <=> 10-Formyltetrahydrofolate + H+ (R01655, EC 3.5.4.9). Catalysed by methylenetetrahydrofolate dehydrogenase (NADP+) / methenyltetrahydrofolate cyclohydrolase: A6035_04565.
(4) 10-Formyltetrahydrofolate <=> Tetrahydrofolate. Reaction R00943. No gene is listed for this step.

Isoleucine biosynthesis, pyruvate => 2-oxobutanoate (module M00535, partly present):
(1) Pyruvate <=> (R)-2-Methylmalate. Reaction R07399. No gene is listed for this step.
(2) (R)-2-Methylmalate <=> 2-Methylmaleate. (R)-2-Methylmalate <=> 2-Methylmaleate + H2O (R03896, EC 4.2.1.35). Catalysed by 3-isopropylmalate/(R)-2-methylmalate dehydratase large subunit: A6035_04630, A6035_09085; 3-isopropylmalate/(R)-2-methylmalate dehydratase small subunit: A6035_04635, A6035_09080.
(3) 2-Methylmaleate <=> D-erythro-3-Methylmalate. 2-Methylmaleate + H2O <=> D-erythro-3-Methylmalate (R03898, EC 4.2.1.35). Catalysed by 3-isopropylmalate/(R)-2-methylmalate dehydratase large subunit: A6035_04630, A6035_09085; 3-isopropylmalate/(R)-2-methylmalate dehydratase small subunit: A6035_04635, A6035_09080.
(4) D-erythro-3-Methylmalate <=> 2-Oxobutanoate. 2-Oxobutanoate + CO2 + NADH + H+ <=> D-erythro-3-Methylmalate + NAD+ (R00994, EC 1.1.1.85). Catalysed by 3-isopropylmalate dehydrogenase: A6035_09155.

Guanine ribonucleotide degradation, GMP => Urate (module M00959, partly present):
(1) GMP <=> Guanosine. GMP + H2O <=> Guanosine + Orthophosphate (R01227, EC 3.1.3.5). Catalysed by 5'-nucleotidase: A6035_02055.
(2) Guanosine <=> Guanine. Guanosine + Orthophosphate <=> Guanine + alpha-D-Ribose 1-phosphate (R02147, EC 2.4.2.1). Catalysed by purine-nucleoside phosphorylase: A6035_04750; purine-nucleoside/S-methyl-5'-thioadenosine phosphorylase / adenosine deaminase: A6035_06480.
(3) Guanine <=> Xanthine. Reaction R01676. No gene is listed for this step.
(4) Xanthine <=> Urate. Reaction R02103 (A6035_05805, A6035_05800, A6035_05795), as in step 7 of module M00958.

Methionine degradation (module M00035, partly present):
(1) L-Methionine <=> S-Adenosyl-L-methionine. Orthophosphate + Diphosphate + S-Adenosyl-L-methionine <=> ATP + L-Methionine + H2O (R00177, EC 2.5.1.6). Catalysed by S-adenosylmethionine synthetase: A6035_08190.
(2) S-Adenosyl-L-methionine <=> S-Adenosyl-L-homocysteine. Reaction R04858. No gene is listed for this step.
(3) S-Adenosyl-L-homocysteine <=> L-Homocysteine. S-Adenosyl-L-homocysteine + H2O <=> Adenosine + L-Homocysteine (R00192, EC 3.13.2.1). Catalysed by adenosylhomocysteinase: A6035_04885.
(4) L-Serine + L-Homocysteine <=> L-Cystathionine. Reaction R01290. No gene is listed for this step.

GABA biosynthesis, eukaryotes, putrescine => GABA (module M00135, partly present):
(1) Putrescine <=> N-Acetylputrescine. Reaction R01156. No gene is listed for this step.
(2) N-Acetylputrescine <=> N4-Acetylaminobutanal. N-Acetylputrescine + H2O + Oxygen <=> N4-Acetylaminobutanal + Ammonia + Hydrogen peroxide (R04025, EC 1.4.3.4). Catalysed by monoamine oxidase: A6035_17185.
(3) N4-Acetylaminobutanal <=> 4-Acetamidobutanoate. N4-Acetylaminobutanal + NAD+ + H2O <=> 4-Acetamidobutanoate + NADH + H+ (R05050, EC 1.2.1.3). Catalysed by aldehyde dehydrogenase (NAD+): A6035_05110, A6035_11700, A6035_13845, A6035_13980, A6035_14875.
(4) 4-Acetamidobutanoate <=> 4-Aminobutanoate. Reaction R01987. No gene is listed for this step.

Assimilatory nitrate reduction, nitrate => ammonia (module M00531, partly present):
(1) Nitrate <=> Nitrite. Nitrite + Acceptor + H2O <=> Nitrate + Reduced acceptor (R00798, EC 1.7.99.-). Catalysed by assimilatory nitrate reductase electron transfer subunit: A6035_04180; assimilatory nitrate reductase catalytic subunit: A6035_04175.
(2) Nitrite <=> Ammonia. Ammonia + 3 NAD+ + 2 H2O <=> Nitrite + 3 NADH + 3 H+ (R00787, EC 1.7.1.15). Catalysed by nitrite reductase (NADH) large subunit: A6035_04195; nitrite reductase (NADH) small subunit: A6035_04190.

Zeaxanthin biosynthesis, lycopene => beta-carotene => zeaxanthin (module M01045, partly present):
(1) Lycopene <=> gamma-Carotene (R05341, EC 5.5.1.19). Catalysed by lycopene beta-cyclase: A6035_07995.
(2) gamma-Carotene <=> beta-Carotene (R03824, EC 5.5.1.19). Catalysed by lycopene beta-cyclase: A6035_07995.
(3) beta-Carotene => beta-Cryptoxanthin. Reaction R07558. No gene is listed for this step.
(4) beta-Cryptoxanthin => Zeaxanthin. Reaction R07559. No gene is listed for this step.

Further reactions:
(25R)-3alpha,7alpha,12alpha-Trihydroxy-5beta-cholestan-26-oyl-CoA <=> (25S)-3alpha,7alpha,12alpha-Trihydroxy-5beta-cholestan-26-oyl-CoA (R08734, EC 5.1.99.4). Catalysed by alpha-methylacyl-CoA racemase: A6035_14195.
(25R)-3alpha,7alpha-Dihydroxy-5beta-cholestanoyl-CoA <=> (25S)-3alpha,7alpha-Dihydroxy-5beta-cholestanoyl-CoA (R08739, EC 5.1.99.4). Catalysed by alpha-methylacyl-CoA racemase: A6035_14195.
Obtusifoliol <=> 4alpha-Methyl-5alpha-ergosta-8,14,24(28)-trien-3beta-ol. Obtusifoliol + 3 [Reduced NADPH---hemoprotein reductase] + 3 Oxygen <=> 4alpha-Methyl-5alpha-ergosta-8,14,24(28)-trien-3beta-ol + Formate + 3 [Oxidized NADPH---hemoprotein reductase] + 4 H2O (R05731, EC 1.14.14.154). Catalysed by sterol 14alpha-demethylase: A6035_11680.
3-Oxopropanoate <=> 3-Hydroxypropanoate. 3-Hydroxypropanoate + NADP+ <=> 3-Oxopropanoate + NADPH + H+ (R09289, EC 1.1.1.-). Catalysed by 3-hydroxypropanoate dehydrogenase: A6035_14365.
3-Hydroxypropionyl-CoA <=> Propenoyl-CoA. 3-Hydroxypropionyl-CoA <=> Propenoyl-CoA + H2O (R03045, EC 4.2.1.17). Catalysed by enoyl-CoA hydratase: A6035_04015; 3-hydroxyacyl-CoA dehydrogenase / enoyl-CoA hydratase / 3-hydroxybutyryl-CoA epimerase: A6035_04105, A6035_16730.
Propenoyl-CoA <=> Propanoyl-CoA. Propanoyl-CoA + NADP+ <=> Propenoyl-CoA + NADPH + H+ (R00919, EC 1.3.1.-). Catalysed by acrylyl-CoA reductase (NADPH): A6035_00695.
2-Methylfumaryl-CoA <=> 3-Methylfumaryl-CoA (R09283, EC 5.4.1.3). Catalysed by 2-methylfumaryl-CoA isomerase: A6035_10075.
Lanosterol <=> 4,4-Dimethyl-5alpha-cholesta-8,14,24-trien-3beta-ol. Lanosterol + 3 [Reduced NADPH---hemoprotein reductase] + 3 Oxygen <=> 4,4-Dimethyl-5alpha-cholesta-8,14,24-trien-3beta-ol + Formate + 3 [Oxidized NADPH---hemoprotein reductase] + 4 H2O (R05640, EC 1.14.14.154). Catalysed by sterol 14alpha-demethylase: A6035_11680.
Long-chain trans-2-enoyl-[acyl-carrier protein] => Long-chain acyl-[acyl-carrier protein]. Long-chain acyl-[acyl-carrier protein] + NAD+ <=> Long-chain trans-2-enoyl-[acyl-carrier protein] + NADH + H+ (R13261, EC 1.3.1.118). Catalysed by meromycolic acid enoyl-[acyl-carrier protein] reductase: A6035_07915.
Very-long-chain 3-oxoacyl-[acyl-carrier protein] => Very-long-chain (3R)-3-hydroxyacyl-[acyl-carrier protein]. Very-long-chain (3R)-3-hydroxyacyl-[acyl-carrier protein] + NADP+ <=> Very-long-chain 3-oxoacyl-[acyl-carrier protein] + NADPH + H+ (R13263, EC 1.1.1.-). Catalysed by meromycolic acid 3-oxoacyl-[acyl-carrier protein] reductase: A6035_07920.
Very-long-chain trans-2-enoyl-[acyl-carrier protein] => Very-long-chain acyl-[acyl-carrier protein]. Very-long-chain acyl-[acyl-carrier protein] + NAD+ <=> Very-long-chain trans-2-enoyl-[acyl-carrier protein] + NADH + H+ (R13265, EC 1.3.1.118). Catalysed by meromycolic acid enoyl-[acyl-carrier protein] reductase: A6035_07915.
Ultra-long-chain mono-unsaturated 3-oxo-fatty acyl-[acyl-carrier protein] <=> Ultra-long-chain mono-unsaturated (3R)-3-hydroxyacyl-[acyl-carrier protein]. Ultra-long-chain mono-unsaturated (3R)-3-hydroxyacyl-[acyl-carrier protein] + NADP+ <=> Ultra-long-chain mono-unsaturated 3-oxo-fatty acyl-[acyl-carrier protein] + NADPH + H+ (R13267, EC 1.1.1.-). Catalysed by meromycolic acid 3-oxoacyl-[acyl-carrier protein] reductase: A6035_07920.
Ultra-long-chain mono-unsaturated trans-2-enoyl-[acyl-carrier protein] <=> Ultra-long-chain mono-unsaturated acyl-[acyl-carrier protein]. Ultra-long-chain mono-unsaturated acyl-[acyl-carrier protein] + NAD+ <=> Ultra-long-chain mono-unsaturated trans-2-enoyl-[acyl-carrier protein] + NADH + H+ (R13269, EC 1.3.1.118). Catalysed by meromycolic acid enoyl-[acyl-carrier protein] reductase: A6035_07915.
Ultra-long-chain di-unsaturated 3-oxo-fatty acyl-[acyl-carrier protein] <=> Ultra-long-chain di-unsaturated (3R)-3-hydroxyacyl-[acyl-carrier protein]. Ultra-long-chain di-unsaturated (3R)-3-hydroxyacyl-[acyl-carrier protein] + NADP+ <=> Ultra-long-chain di-unsaturated 3-oxo-fatty acyl-[acyl-carrier protein] + NADPH + H+ (R13271, EC 1.1.1.-). Catalysed by meromycolic acid 3-oxoacyl-[acyl-carrier protein] reductase: A6035_07920.
Ultra-long-chain di-unsaturated trans-2-enoyl-[acyl-carrier protein] <=> Ultra-long-chain di-unsaturated acyl-[acyl-carrier protein]. Ultra-long-chain di-unsaturated acyl-[acyl-carrier protein] + NAD+ <=> Ultra-long-chain di-unsaturated trans-2-enoyl-[acyl-carrier protein] + NADH + H+ (R13273, EC 1.3.1.118). Catalysed by meromycolic acid enoyl-[acyl-carrier protein] reductase: A6035_07915.
Catechol <=> 2-Hydroxymuconate semialdehyde. Catechol + Oxygen <=> 2-Hydroxymuconate semialdehyde (R00816, EC 1.13.11.2). Catalysed by catechol 2,3-dioxygenase: A6035_01380.
2-Hydroxymuconate <=> gamma-Oxalocrotonate (R03966, EC 5.3.2.6). Catalysed by 4-oxalocrotonate tautomerase: A6035_06870.
2-Hydroxy-2,4-pentadienoate <=> 4-Hydroxy-2-oxopentanoate. 2-Hydroxy-2,4-pentadienoate + H2O <=> 4-Hydroxy-2-oxopentanoate (R02601, EC 4.2.1.80). Catalysed by 2-keto-4-pentenoate hydratase: A6035_03380.
4-Hydroxy-2-oxopentanoate <=> Pyruvate + Acetaldehyde. Acetaldehyde + Pyruvate <=> 4-Hydroxy-2-oxopentanoate (R00750, EC 4.1.3.39). Catalysed by 4-hydroxy 2-oxovalerate aldolase: A6035_03400.
Acetaldehyde <=> Acetyl-CoA. Acetaldehyde + CoA + NAD+ <=> Acetyl-CoA + NADH + H+ (R00228, EC 1.2.1.10). Catalysed by acetaldehyde dehydrogenase: A6035_03395.
4-Methylcatechol <=> 2-Hydroxy-5-methyl-cis,cis-muconic semialdehyde. 4-Methylcatechol + Oxygen <=> 2-Hydroxy-5-methyl-cis,cis-muconic semialdehyde (R05295, EC 1.13.11.2). Catalysed by catechol 2,3-dioxygenase: A6035_01380.
2-Hydroxy-5-methyl-cis,cis-muconate <=> 2-Oxo-5-methyl-cis-muconate (R05389, EC 5.3.2.6). Catalysed by 4-oxalocrotonate tautomerase: A6035_06870.
OPC8-CoA <=> trans-2-Enoyl-OPC8-CoA. OPC8-CoA + FAD <=> trans-2-Enoyl-OPC8-CoA + FADH2 (R07888, EC 1.3.3.6). Catalysed by acyl-CoA oxidase: A6035_02635.
3-Oxo-OPC8-CoA <=> OPC6-CoA. OPC6-CoA + Acetyl-CoA <=> CoA + 3-Oxo-OPC8-CoA (R07891, EC 2.3.1.16). Catalysed by acetyl-CoA acyltransferase: A6035_03505, A6035_03565, A6035_10090.
OPC6-CoA <=> trans-2-Enoyl-OPC6-CoA. OPC6-CoA + FAD <=> trans-2-Enoyl-OPC6-CoA + FADH2 (R07892, EC 1.3.3.6). Catalysed by acyl-CoA oxidase: A6035_02635.
3-Oxo-OPC6-CoA <=> OPC4-CoA. OPC4-CoA + Acetyl-CoA <=> CoA + 3-Oxo-OPC6-CoA (R07895, EC 2.3.1.16). Catalysed by acetyl-CoA acyltransferase: A6035_03505, A6035_03565, A6035_10090.
OPC4-CoA <=> trans-2-Enoyl-OPC4-CoA. OPC4-CoA + FAD <=> trans-2-Enoyl-OPC4-CoA + FADH2 (R07896, EC 1.3.3.6). Catalysed by acyl-CoA oxidase: A6035_02635.
3-Oxo-OPC4-CoA <=> (+)-7-Isojasmonic acid CoA. (+)-7-Isojasmonic acid CoA + Acetyl-CoA <=> CoA + 3-Oxo-OPC4-CoA (R07899, EC 2.3.1.16). Catalysed by acetyl-CoA acyltransferase: A6035_03505, A6035_03565, A6035_10090.
Phosphoenolpyruvate <=> Oxaloacetate. Orthophosphate + Oxaloacetate <=> H2O + Phosphoenolpyruvate + CO2 (R00345, EC 4.1.1.31). Catalysed by phosphoenolpyruvate carboxylase: A6035_00500.
(2S)-Ethylmalonyl-CoA <=> (2R)-Ethylmalonyl-CoA (R09979, EC 5.1.99.1). Catalysed by methylmalonyl-CoA/ethylmalonyl-CoA epimerase: A6035_09335.
2-Oxoglutarate <=> L-Glutamate. L-Glutamate + NADP+ + H2O <=> 2-Oxoglutarate + Ammonia + NADPH + H+ (R00248, EC 1.4.1.13, 1.4.1.3, 1.4.1.4). Catalysed by glutamate dehydrogenase (NAD(P)+): A6035_03295; glutamate dehydrogenase (NADP+): A6035_14435; glutamate synthase (NADPH) large chain: A6035_01495; glutamate synthase (NADPH) small chain: gltD (A6035_01500).
D-Erythrose 4-phosphate + Glycerone phosphate <=> Sedoheptulose 1,7-bisphosphate. Sedoheptulose 1,7-bisphosphate <=> Glycerone phosphate + D-Erythrose 4-phosphate (R01829, EC 4.1.2.13). Catalysed by fructose-bisphosphate aldolase, class II: A6035_14265.
S-Adenosylmethioninamine <=> 5'-Methylthioadenosine. S-Adenosylmethioninamine + Putrescine <=> 5'-Methylthioadenosine + Spermidine (R01920, EC 2.5.1.16). Catalysed by spermidine synthase: A6035_07245.
5'-Methylthioadenosine <=> 5-Methylthio-D-ribose. 5'-Methylthioadenosine + H2O <=> Adenine + 5-Methylthio-D-ribose (R01401, EC 3.2.2.9). Catalysed by adenosylhomocysteine nucleosidase: A6035_01290.
5'-Methylthioadenosine <=> S-Methyl-5-thio-D-ribose 1-phosphate. 5'-Methylthioadenosine + Orthophosphate <=> Adenine + S-Methyl-5-thio-D-ribose 1-phosphate (R01402, EC 2.4.2.28). Catalysed by purine-nucleoside/S-methyl-5'-thioadenosine phosphorylase / adenosine deaminase: A6035_06480.
Cobalt-sirohydrochlorin <=> Cobalt-factor III. Cobalt-sirohydrochlorin + S-Adenosyl-L-methionine <=> Cobalt-factor III + S-Adenosyl-L-homocysteine (R05808, EC 2.1.1.151). Catalysed by precorrin-2 C20-methyltransferase / precorrin-3B C17-methyltransferase: A6035_16385.
Cobalt-precorrin 4 <=> Cobalt-precorrin 5A. Cobalt-precorrin 4 + S-Adenosyl-L-methionine <=> Cobalt-precorrin 5A + S-Adenosyl-L-homocysteine (R05810, EC 2.1.1.271). Catalysed by precorrin-4/cobalt-precorrin-4 C11-methyltransferase: A6035_16430.
Cobalt-precorrin 6 <=> Cobalt-dihydro-precorrin 6. Cobalt-precorrin 6 + NADH + H+ <=> Cobalt-dihydro-precorrin 6 + NAD+ (R05812, EC 1.3.1.106). Catalysed by precorrin-6A/cobalt-precorrin-6A reductase: A6035_07675, A6035_16460.
Cobalt-dihydro-precorrin 6 <=> Cobalt-precorrin 7. Cobalt-dihydro-precorrin 6 + S-Adenosyl-L-methionine <=> Cobalt-precorrin 7 + S-Adenosyl-L-homocysteine + CO2 (R07774, EC 2.1.1.196). Catalysed by precorrin-6B C5,15-methyltransferase / cobalt-precorrin-6B C5,C15-methyltransferase: A6035_16435.
Cobalt-precorrin 7 <=> Cobalt-precorrin 8. Cobalt-precorrin 7 + S-Adenosyl-L-methionine <=> Cobalt-precorrin 8 + S-Adenosyl-L-homocysteine (R07775, EC 2.1.1.289). Catalysed by precorrin-6B C5,15-methyltransferase / cobalt-precorrin-6B C5,C15-methyltransferase: A6035_16435.
Cobalt-precorrin 8 <=> Cobyrinate (R05814, EC 5.4.99.60). Catalysed by precorrin-8X/cobalt-precorrin-8 methylmutase: cobH.
2,3-Dimethyl-5-phytylquinol <=> gamma-Tocopherol (R07502, EC 5.5.1.24). Catalysed by tocopherol cyclase: A6035_10140.
2-Methyl-6-phytylquinol <=> delta-Tocopherol (R07503, EC 5.5.1.24). Catalysed by tocopherol cyclase: A6035_10140.
6-Geranylgeranyl-2,3-dimethylbenzene-1,4-diol <=> gamma-Tocotrienol. gamma-Tocotrienol <=> 6-Geranylgeranyl-2,3-dimethylbenzene-1,4-diol (R10624, EC 5.5.1.24). Catalysed by tocopherol cyclase: A6035_10140.
6-Geranylgeranyl-2-methylbenzene-1,4-diol <=> delta-Tocotrienol. delta-Tocotrienol <=> 6-Geranylgeranyl-2-methylbenzene-1,4-diol (R10623, EC 5.5.1.24). Catalysed by tocopherol cyclase: A6035_10140.
Geranylgeranyl diphosphate <=> Prephytoene diphosphate. 2 Geranylgeranyl diphosphate <=> Diphosphate + Prephytoene diphosphate (R02065, EC 2.5.1.32). Catalysed by 15-cis-phytoene synthase: A6035_12030.
Prephytoene diphosphate <=> 15-cis-Phytoene. Prephytoene diphosphate <=> Diphosphate + 15-cis-Phytoene (R04218, EC 2.5.1.32). Catalysed by 15-cis-phytoene synthase: A6035_12030.
Dolichyl phosphate D-mannose + [Protein]-L-serine <=> (Man)1 (Ser/Thr)1. Dolichyl phosphate D-mannose + [Protein]-L-serine <=> Dolichyl phosphate + G13027 (R07620, EC 2.4.1.109). Catalysed by dolichyl-phosphate-mannose-protein mannosyltransferase: A6035_10815.
5-Aminopentanoate <=> 5-Oxopentanoate. 5-Aminopentanoate + 2-Oxoglutarate <=> 5-Oxopentanoate + L-Glutamate (R02274, EC 2.6.1.48). Catalysed by 4-aminobutyrate aminotransferase / (S)-3-amino-2-methylpropionate transaminase / 5-aminovalerate transaminase: A6035_00610.
5-Oxopentanoate <=> Glutarate. 5-Oxopentanoate + NAD+ + H2O <=> Glutarate + NADH + H+ (R02401, EC 1.2.1.20). Catalysed by succinate-semialdehyde dehydrogenase / glutarate-semialdehyde dehydrogenase: A6035_00295, A6035_00605, A6035_01555, A6035_03265, A6035_11250.
Glutaryl-CoA <=> Crotonoyl-CoA. Glutaryl-CoA + Electron-transferring flavoprotein <=> Crotonoyl-CoA + Reduced electron-transferring flavoprotein + CO2 (R02488, EC 1.3.8.6). Catalysed by glutaryl-CoA dehydrogenase: A6035_17195.
D-Glycerate <=> 2-Phospho-D-glycerate. D-Glycerate + ATP <=> 2-Phospho-D-glycerate + ADP (R08572, EC 2.7.1.165). Catalysed by glycerate 2-kinase: A6035_01465.
2-Phosphoglycolate <=> Glycolate. 2-Phosphoglycolate + H2O <=> Glycolate + Orthophosphate (R01334, EC 3.1.3.18). Catalysed by phosphoglycolate phosphatase: A6035_06080, A6035_10760.
Glycolate + Oxygen <=> Glyoxylate + Hydrogen peroxide (R00475, EC 1.1.3.15). Catalysed by glycolate dehydrogenase FAD-linked subunit: A6035_04530.
3-Ketoglutaryl-[acp] methyl ester <=> 3-Hydroxyglutaryl-[acp] methyl ester. 3-Ketoglutaryl-[acp] methyl ester + NADPH + H+ <=> 3-Hydroxyglutaryl-[acp] methyl ester + NADP+ (R10116, EC 1.1.1.100). Catalysed by 3-oxoacyl-[acyl-carrier protein] reductase: A6035_10060, fabG, A6035_12790, A6035_13720.
3-Ketopimeloyl-[acp] methyl ester <=> 3-Hydroxypimeloyl-[acp] methyl ester. 3-Ketopimeloyl-[acp] methyl ester + NADPH + H+ <=> 3-Hydroxypimeloyl-[acp] methyl ester + NADP+ (R10120, EC 1.1.1.100). Catalysed by 3-oxoacyl-[acyl-carrier protein] reductase: A6035_10060, fabG, A6035_12790, A6035_13720.
2-Methoxy-6-all-trans-polyprenyl-1,4-benzoquinol <=> 5-Methoxy-2-methyl-3-(all-trans-polyprenyl)benzene-1,4-diol. S-Adenosyl-L-methionine + 2-Methoxy-6-all-trans-polyprenyl-1,4-benzoquinol <=> S-Adenosyl-L-homocysteine + 5-Methoxy-2-methyl-3-(all-trans-polyprenyl)benzene-1,4-diol (R09737, EC 2.1.1.201). Catalysed by demethylmenaquinone methyltransferase / 2-methoxy-6-polyprenyl-1,4-benzoquinol methylase: A6035_12075.
4-Methylbenzyl alcohol <=> p-Tolualdehyde. 4-Methylbenzyl alcohol + NAD+ <=> p-Tolualdehyde + NADH + H+ (R05282, EC 1.1.1.90). Catalysed by aryl-alcohol dehydrogenase: A6035_05105.
2-Methylbenzyl alcohol <=> 2-Methylbenzaldehyde. 2-Methylbenzyl alcohol + NAD+ <=> 2-Methylbenzaldehyde + NADH + H+ (R05348, EC 1.1.1.90). Catalysed by aryl-alcohol dehydrogenase: A6035_05105.
3-Methylbenzyl alcohol <=> 3-Methylbenzaldehyde. 3-Methylbenzyl alcohol + NAD+ <=> 3-Methylbenzaldehyde + NADH + H+ (R05347, EC 1.1.1.90). Catalysed by aryl-alcohol dehydrogenase: A6035_05105.
2-(1,2-Epoxy-1,2-dihydrophenyl)acetyl-CoA <=> 2-Oxepin-2(3H)-ylideneacetyl-CoA (R09837, EC 5.3.3.18). Catalysed by 2-(1,2-epoxy-1,2-dihydrophenyl)acetyl-CoA isomerase: A6035_09025.
3-Oxo-5,6-dehydrosuberyl-CoA <=> 5-Carboxy-2-pentenoyl-CoA. 3-Oxo-5,6-dehydrosuberyl-CoA + CoA <=> 5-Carboxy-2-pentenoyl-CoA + Acetyl-CoA (R09839, EC 2.3.1.223). Catalysed by 2-(1,2-epoxy-1,2-dihydrophenyl)acetyl-CoA isomerase: A6035_09025.
5-Carboxy-2-pentenoyl-CoA <=> (3S)-3-Hydroxyadipyl-CoA. 5-Carboxy-2-pentenoyl-CoA + H2O <=> (3S)-3-Hydroxyadipyl-CoA (R06942, EC 4.2.1.17). Catalysed by enoyl-CoA hydratase: A6035_04015; 3-hydroxyacyl-CoA dehydrogenase / enoyl-CoA hydratase / 3-hydroxybutyryl-CoA epimerase: A6035_04105, A6035_16730.
(3S)-3-Hydroxyadipyl-CoA <=> 3-Oxoadipyl-CoA. (3S)-3-Hydroxyadipyl-CoA + NAD+ <=> 3-Oxoadipyl-CoA + NADH + H+ (R06941, EC 1.1.1.157, 1.1.1.35). Catalysed by 3-hydroxybutyryl-CoA dehydrogenase: A6035_02380, A6035_13510; 3-hydroxyacyl-CoA dehydrogenase / enoyl-CoA hydratase / 3-hydroxybutyryl-CoA epimerase: A6035_04105, A6035_16730.
3-Oxoadipyl-CoA <=> Succinyl-CoA. Succinyl-CoA + Acetyl-CoA <=> CoA + 3-Oxoadipyl-CoA (R00829, EC 2.3.1.16). Catalysed by acetyl-CoA acyltransferase: A6035_03505, A6035_03565, A6035_10090.
Pyruvate <=> L-Alanine. L-Alanine + 2-Oxoglutarate <=> Pyruvate + L-Glutamate (R00258, EC 2.6.1.2). Catalysed by alanine-synthesizing transaminase: A6035_14460, A6035_16080.
(6Z,9Z,12Z,15Z,18Z,21Z)-Tetracosahexaenoyl-CoA => (2E,6Z,9Z,12Z,15Z,18Z,21Z)-Tetracosaheptaenoyl-CoA. (6Z,9Z,12Z,15Z,18Z,21Z)-Tetracosahexaenoyl-CoA + Oxygen <=> (2E,6Z,9Z,12Z,15Z,18Z,21Z)-Tetracosaheptaenoyl-CoA + Hydrogen peroxide (R07934, EC 1.3.3.6). Catalysed by acyl-CoA oxidase: A6035_02635.
(6Z,9Z,12Z,15Z,18Z)-Tetracosapentaenoyl-CoA => (2E,6Z,9Z,12Z,15Z,18Z)-Tetracosahexaenoyl-CoA. (6Z,9Z,12Z,15Z,18Z)-Tetracosapentaenoyl-CoA + Oxygen <=> (2E,6Z,9Z,12Z,15Z,18Z)-Tetracosahexaenoyl-CoA + Hydrogen peroxide (R07950, EC 1.3.3.6). Catalysed by acyl-CoA oxidase: A6035_02635.
Anthraniloyl-CoA <=> 2-Methylquinolin-4-ol. Anthraniloyl-CoA + 2 Malonyl-CoA <=> 2-Methylquinolin-4-ol + 3 CO2 + 3 CoA (R12049, EC 2.3.1.-). Catalysed by acyl carrier protein: A6035_06030.
Indoleglycerol phosphate <=> Indole. Indoleglycerol phosphate <=> Indole + D-Glyceraldehyde 3-phosphate (R02340, EC 4.2.1.20). Catalysed by tryptophan synthase alpha chain: A6035_06895; tryptophan synthase beta chain: A6035_06890; tryptophan synthase beta chain: A6035_00165.
Acetate <=> Acetyl-CoA. ATP + Acetate + CoA <=> AMP + Diphosphate + Acetyl-CoA (R00235, EC 6.2.1.1). Catalysed by acetyl-CoA synthetase: A6035_02720, A6035_03790, A6035_11650, A6035_13175.
D-Glucose 1-phosphate <=> UDP-glucose. UTP + D-Glucose 1-phosphate <=> Diphosphate + UDP-glucose (R00289, EC 2.7.7.9). Catalysed by UTP--glucose-1-phosphate uridylyltransferase: A6035_10875.
5,10-Methylenetetrahydrofolate <=> 5-Methyltetrahydrofolate. 5-Methyltetrahydrofolate + NAD+ <=> 5,10-Methylenetetrahydrofolate + NADH + H+ (R07168, EC 1.5.1.54). Catalysed by methylenetetrahydrofolate reductase (NADH): A6035_06385.
2-Oxo-3-hydroxy-4-phosphobutanoate <=> O-Phospho-4-hydroxy-L-threonine. O-Phospho-4-hydroxy-L-threonine + 2-Oxoglutarate <=> 2-Oxo-3-hydroxy-4-phosphobutanoate + L-Glutamate (R05085, EC 2.6.1.52). Catalysed by phosphoserine aminotransferase: A6035_04280.
Pyridoxine phosphate <=> Pyridoxal phosphate. Pyridoxine phosphate + Oxygen <=> Hydrogen peroxide + Pyridoxal phosphate (R00278, EC 1.4.3.5). Catalysed by pyridoxamine 5'-phosphate oxidase: A6035_04285.
Thiamin monophosphate <=> Thiamine. Thiamin monophosphate + H2O <=> Thiamine + Orthophosphate (R02135, EC 3.1.3.100). Catalysed by ribosome biogenesis GTPase / thiamine phosphate phosphatase: A6035_04950.
2-trans,6-trans-Farnesal <=> Farnesoic acid. 2-trans,6-trans-Farnesal + NAD+ + H2O <=> Farnesoic acid + NADH + H+ (R08146, EC 1.2.1.3). Catalysed by aldehyde dehydrogenase (NAD+): A6035_05110, A6035_11700, A6035_13845, A6035_13980, A6035_14875.
3-Ureidopropionate <=> beta-Alanine. 3-Ureidopropionate + H2O <=> beta-Alanine + CO2 + Ammonia (R00905, EC 3.5.1.6). Catalysed by beta-ureidopropionase / N-carbamoyl-L-amino-acid hydrolase: A6035_00330.
(R)-3-Ureidoisobutyrate <=> (R)-3-Amino-2-methylpropanoate. (R)-3-Ureidoisobutyrate + H2O <=> (R)-3-Amino-2-methylpropanoate + CO2 + Ammonia (R04666, EC 3.5.1.6). Catalysed by beta-ureidopropionase / N-carbamoyl-L-amino-acid hydrolase: A6035_00330.
(S)-Allantoin <=> Allantoate. (S)-Allantoin + H2O <=> Allantoate (R02425, EC 3.5.2.5). Catalysed by allantoinase: A6035_01530.
L-Threonine <=> 2-Oxobutanoate. L-Threonine <=> 2-Oxobutanoate + Ammonia (R00996, EC 4.3.1.19). Catalysed by threonine dehydratase: A6035_06560.
S-Adenosyl-L-homocysteine <=> S-Ribosyl-L-homocysteine. S-Adenosyl-L-homocysteine + H2O <=> S-Ribosyl-L-homocysteine + Adenine (R00194, EC 3.2.2.9). Catalysed by adenosylhomocysteine nucleosidase: A6035_01290.
Ammonia <=> L-Glutamine. ATP + L-Glutamate + Ammonia <=> ADP + Orthophosphate + L-Glutamine (R00253, EC 6.3.1.2). Catalysed by glutamine synthetase: A6035_00305, A6035_00640, A6035_02455, A6035_06135, A6035_06170.
(2R)-3-Sulfolactate <=> 3-Sulfopyruvate. (2R)-3-Sulfolactate + NAD+ <=> 3-Sulfopyruvate + NADH + H+ (R07136, EC 1.1.1.37). Catalysed by malate dehydrogenase: A6035_05630.
D-glycero-beta-D-manno-Heptose 7-phosphate <=> D-glycero-beta-D-manno-Heptose 1,7-bisphosphate. ATP + D-glycero-beta-D-manno-Heptose 7-phosphate <=> ADP + D-glycero-beta-D-manno-Heptose 1,7-bisphosphate (R05646, EC 2.7.1.167). Catalysed by D-beta-D-heptose 7-phosphate kinase / D-beta-D-heptose 1-phosphate adenosyltransferase: A6035_11580.
D-glycero-beta-D-manno-Heptose 1-phosphate <=> ADP-D-glycero-beta-D-manno-heptose. ATP + D-glycero-beta-D-manno-Heptose 1-phosphate <=> Diphosphate + ADP-D-glycero-beta-D-manno-heptose (R05644, EC 2.7.7.70). Catalysed by D-beta-D-heptose 7-phosphate kinase / D-beta-D-heptose 1-phosphate adenosyltransferase: A6035_11580.
Propanoyl-CoA <=> Propenoyl-CoA. Propanoyl-CoA + Oxygen <=> Propenoyl-CoA + Hydrogen peroxide (R12356, EC 1.3.3.6). Catalysed by acyl-CoA oxidase: A6035_02635.
3-Oxopropanoate <=> Acetyl-CoA. 3-Oxopropanoate + CoA + NAD+ <=> Acetyl-CoA + CO2 + NADH + H+ (R00705, EC 1.2.1.18, 1.2.1.27). Catalysed by malonate-semialdehyde dehydrogenase (acetylating) / methylmalonate-semialdehyde dehydrogenase: A6035_11645.
3-Oxopropanoate <=> Acetyl-CoA. 3-Oxopropanoate + CoA + NADP+ <=> Acetyl-CoA + CO2 + NADPH + H+ (R00706, EC 1.2.1.18). Catalysed by malonate-semialdehyde dehydrogenase (acetylating) / methylmalonate-semialdehyde dehydrogenase: A6035_11645.
Palmitoyl-CoA <=> 3-Dehydrosphinganine. Palmitoyl-CoA + L-Serine <=> 3-Dehydrosphinganine + CoA + CO2 (R01281, EC 2.3.1.50). Catalysed by serine palmitoyltransferase: A6035_11990.
N-Acylsphingosine <=> Sphingosine. N-Acylsphingosine + H2O <=> Fatty acid + Sphingosine (R01494, EC 3.5.1.23). Catalysed by neutral ceramidase: A6035_01650.
L-Serine <=> Pyruvate. L-Serine <=> Pyruvate + Ammonia (R00220, EC 4.3.1.19). Catalysed by threonine dehydratase: A6035_06560.
3-Aminopropanal <=> beta-Alanine. 3-Aminopropanal + NAD+ + H2O <=> beta-Alanine + NADH + H+ (R00904, EC 1.2.1.3). Catalysed by aldehyde dehydrogenase (NAD+): A6035_05110, A6035_11700, A6035_13845, A6035_13980, A6035_14875.
8-Amino-7-(carboxyamino)nonanoate <=> Dethiobiotin. 8-Amino-7-(carboxyamino)nonanoate + ATP <=> Dethiobiotin + ADP + Orthophosphate (R12934, EC 6.3.3.3). Catalysed by dethiobiotin synthetase: A6035_02485.
